# Metabolic pathways - Sphingomonas cannabina (part 5 of 7)
KEGG pathway scab01100
Organism: Sphingomonas cannabina (Prokaryotes > Bacteria > Alphaproteobacteria > Sphingomonas)
Derived from the reference map by orthology, which does not show that the pathway is active here.

[Further reactions]
- 15-cis-Phytoene <=> all-trans-Phytofluene. 15-cis-Phytoene + Acceptor <=> all-trans-Phytofluene + Reduced acceptor (R09692, EC 1.3.99.28, 1.3.99.29, 1.3.99.31). Catalysed by phytoene desaturase: LZK98_00105.
- all-trans-Phytofluene <=> all-trans-zeta-Carotene. all-trans-Phytofluene + Acceptor <=> all-trans-zeta-Carotene + Reduced acceptor (R04787, EC 1.3.99.28, 1.3.99.29, 1.3.99.31). Catalysed by phytoene desaturase: LZK98_00105.
- all-trans-zeta-Carotene <=> all-trans-Neurosporene. all-trans-zeta-Carotene + Reduced acceptor + Oxygen <=> all-trans-Neurosporene + 2 H2O + Acceptor (R04798, EC 1.3.99.26, 1.3.99.28, 1.3.99.31). Catalysed by phytoene desaturase: LZK98_00105.
- all-trans-Neurosporene <=> Lycopene. all-trans-Neurosporene + Reduced acceptor + Oxygen <=> Lycopene + Acceptor + 2 H2O (R04800, EC 1.3.99.26, 1.3.99.31). Catalysed by phytoene desaturase: LZK98_00105.
- 5-Oxopentanoate <=> Glutarate. 5-Oxopentanoate + NAD+ + H2O <=> Glutarate + NADH + H+ (R02401, EC 1.2.1.20). Catalysed by succinate-semialdehyde dehydrogenase / glutarate-semialdehyde dehydrogenase: LZK98_01565, LZK98_13925, LZK98_15940.
- Glutarate <=> Glutaryl-CoA. Glutarate + Succinyl-CoA <=> Glutaryl-CoA + Succinate (R13035, EC 2.8.3.-). Catalysed by glutaryl-CoA transferase: LZK98_02795.
- Glutaryl-CoA <=> Crotonoyl-CoA. Glutaryl-CoA + Electron-transferring flavoprotein <=> Crotonoyl-CoA + Reduced electron-transferring flavoprotein + CO2 (R02488, EC 1.3.8.6). Catalysed by glutaryl-CoA dehydrogenase: LZK98_01550, LZK98_02810.
- Delta1-Piperideine-2-carboxylate <=> L-Pipecolate. L-Pipecolate + NADP+ <=> Delta1-Piperideine-2-carboxylate + NADPH + H+ (R02203, EC 1.5.1.21). Catalysed by delta1-piperideine-2-carboxylate reductase: LZK98_16630.
- Hydrogenobyrinate a,c diamide <=> Cob(II)yrinate a,c diamide. Hydrogenobyrinate a,c diamide + Cobalt ion + ATP + H2O <=> Cob(II)yrinate a,c diamide + Orthophosphate + ADP + H+ (R05227, EC 6.6.1.2). Catalysed by cobaltochelatase CobS: cobS (LZK98_16460); cobaltochelatase CobT: cobT (LZK98_16445).
- Hydroxypyruvate <=> D-Glycerate. D-Glycerate + NAD+ <=> Hydroxypyruvate + NADH + H+ (R01388, EC 1.1.1.26). Catalysed by glyoxylate reductase: LZK98_14580.
- 2-Phosphoglycolate <=> Glycolate. 2-Phosphoglycolate + H2O <=> Glycolate + Orthophosphate (R01334, EC 3.1.3.18). Catalysed by phosphoglycolate phosphatase: LZK98_06960, LZK98_07765, LZK98_08435.
- Glycolate + Oxygen <=> Glyoxylate + Hydrogen peroxide (R00475, EC 1.1.3.15). Catalysed by glycolate dehydrogenase FAD-linked subunit: LZK98_19740; glycolate dehydrogenase FAD-binding subunit: LZK98_19735; glycolate dehydrogenase iron-sulfur subunit: glcF (LZK98_19730).
- Guanosine <=> alpha-D-Ribose 1-phosphate. Guanosine + Orthophosphate <=> Guanine + alpha-D-Ribose 1-phosphate (R02147, EC 2.4.2.1). Catalysed by purine-nucleoside/S-methyl-5'-thioadenosine phosphorylase / adenosine deaminase: pgeF.
- Demethylmenaquinol <=> Menaquinol. Demethylmenaquinol + S-Adenosyl-L-methionine <=> Menaquinol + S-Adenosyl-L-homocysteine (R09736, EC 2.1.1.163). Catalysed by demethylmenaquinone methyltransferase / 2-methoxy-6-polyprenyl-1,4-benzoquinol methylase: LZK98_15220.
- D-Xylulose <=> D-Xylulose 5-phosphate. ATP + D-Xylulose <=> ADP + D-Xylulose 5-phosphate (R01639, EC 2.7.1.17). Catalysed by xylulokinase: xylB (LZK98_05450).
- Cob(II)yrinate a,c diamide <=> Adenosyl cobyrinate a,c diamide. 2 ATP + 2 Cob(II)yrinate a,c diamide + [Reduced NADPH---hemoprotein reductase] <=> 2 Triphosphate + 2 Adenosyl cobyrinate a,c diamide + [Oxidized NADPH---hemoprotein reductase] (R12184, EC 2.5.1.17). Catalysed by cob(I)alamin adenosyltransferase: LZK98_03985.
- trans-Cinnamate <=> cis-3-(3-Carboxyethenyl)-3,5-cyclohexadiene-1,2-diol. trans-Cinnamate + Oxygen + NADH + H+ <=> cis-3-(3-Carboxyethenyl)-3,5-cyclohexadiene-1,2-diol + NAD+ (R06783, EC 1.14.12.19). Catalysed by 3-phenylpropionate/trans-cinnamate dioxygenase ferredoxin reductase component: LZK98_07840.
- 2-(1,2-Epoxy-1,2-dihydrophenyl)acetyl-CoA <=> 2-Oxepin-2(3H)-ylideneacetyl-CoA (R09837, EC 5.3.3.18). Catalysed by 2-(1,2-epoxy-1,2-dihydrophenyl)acetyl-CoA isomerase: LZK98_10550.
- 3-Oxo-5,6-dehydrosuberyl-CoA <=> 5-Carboxy-2-pentenoyl-CoA. 3-Oxo-5,6-dehydrosuberyl-CoA + CoA <=> 5-Carboxy-2-pentenoyl-CoA + Acetyl-CoA (R09839, EC 2.3.1.223). Catalysed by 2-(1,2-epoxy-1,2-dihydrophenyl)acetyl-CoA isomerase: LZK98_10550.
- 5-Carboxy-2-pentenoyl-CoA <=> (3S)-3-Hydroxyadipyl-CoA. 5-Carboxy-2-pentenoyl-CoA + H2O <=> (3S)-3-Hydroxyadipyl-CoA (R06942, EC 4.2.1.17). Catalysed by enoyl-CoA hydratase: LZK98_18360.
- (3S)-3-Hydroxyadipyl-CoA <=> 3-Oxoadipyl-CoA. (3S)-3-Hydroxyadipyl-CoA + NAD+ <=> 3-Oxoadipyl-CoA + NADH + H+ (R06941, EC 1.1.1.157). Catalysed by 3-hydroxybutyryl-CoA dehydrogenase: LZK98_04000.
- Coproporphyrin III <=> Fe-coproporphyrin III. Fe-coproporphyrin III + 2 H+ <=> Coproporphyrin III + Fe2+ (R11329, EC 4.99.1.9). Catalysed by protoporphyrin/coproporphyrin ferrochelatase: hemH.
- 3-Methoxy-4-hydroxy-5-polyprenylbenzoate <=> 2-Polyprenyl-6-methoxyphenol. 3-Methoxy-4-hydroxy-5-polyprenylbenzoate <=> 2-Polyprenyl-6-methoxyphenol + CO2 (R08772, EC 4.1.1.130). Catalysed by 4-hydroxy-3-methoxy-5-polyprenylbenzoate decarboxylase: LZK98_19960.
- L-Galactose <=> L-Galactono-1,4-lactone. L-Galactose + NAD+ <=> L-Galactono-1,4-lactone + NADH + H+ (R07675, EC 1.1.1.122). Catalysed by D-threo-aldose 1-dehydrogenase: LZK98_20175.
- Oxaloacetate <=> L-Aspartate. L-Aspartate + 2-Oxoglutarate <=> Oxaloacetate + L-Glutamate (R00355, EC 2.6.1.1). Catalysed by aspartate aminotransferase: LZK98_01665.
- Glycine <=> 5-Aminolevulinate. Succinyl-CoA + Glycine <=> 5-Aminolevulinate + CoA + CO2 (R00830, EC 2.3.1.37). Catalysed by 5-aminolevulinate synthase: hemA (LZK98_04150).
- Anthraniloyl-CoA <=> 2-Methylquinolin-4-ol. Anthraniloyl-CoA + 2 Malonyl-CoA <=> 2-Methylquinolin-4-ol + 3 CO2 + 3 CoA (R12049, EC 2.3.1.-). Catalysed by acyl carrier protein: LZK98_08860, LZK98_10830, LZK98_13020.
- Indoleglycerol phosphate <=> Indole. Indoleglycerol phosphate <=> Indole + D-Glyceraldehyde 3-phosphate (R02340, EC 4.2.1.20). Catalysed by tryptophan synthase alpha chain: trpA; tryptophan synthase beta chain: trpB.
- Acetate <=> Acetyl-CoA. ATP + Acetate + CoA <=> AMP + Diphosphate + Acetyl-CoA (R00235, EC 6.2.1.1). Catalysed by acetyl-CoA synthetase: acs (LZK98_19870).
- D-Glucose 1-phosphate <=> UDP-glucose. UTP + D-Glucose 1-phosphate <=> Diphosphate + UDP-glucose (R00289, EC 2.7.7.9). Catalysed by UTP--glucose-1-phosphate uridylyltransferase: galU (LZK98_04165), galU (LZK98_15275).
- L-Gulonate <=> L-Gulono-1,4-lactone. L-Gulono-1,4-lactone + H2O <=> L-Gulonate (R02933, EC 3.1.1.17). Catalysed by gluconolactonase: LZK98_13890.
- 5,10-Methylenetetrahydrofolate <=> 5-Methyltetrahydrofolate. 5-Methyltetrahydrofolate + NAD+ <=> 5,10-Methylenetetrahydrofolate + NADH + H+ (R07168, EC 1.5.1.54). Catalysed by methylenetetrahydrofolate reductase (NADH): metF (LZK98_06390).
- 2-trans,6-trans-Farnesal <=> Farnesoic acid. 2-trans,6-trans-Farnesal + NAD+ + H2O <=> Farnesoic acid + NADH + H+ (R08146, EC 1.2.1.3). Catalysed by aldehyde dehydrogenase (NAD+): LZK98_07900.
- L-Threonine <=> 2-Oxobutanoate. L-Threonine <=> 2-Oxobutanoate + Ammonia (R00996, EC 4.3.1.19). Catalysed by threonine dehydratase: LZK98_10650, LZK98_18330.
- (Gal)1 (GlcNAc)2 (S)1 <=> (Gal)1 (GlcNAc)1 (S)1. G13074 + H2O <=> G01391 + N-Acetyl-D-glucosamine (R07809, EC 3.2.1.52). Catalysed by hexosaminidase: LZK98_14700.
- (Gal)1 (GlcNAc)2 (S)2 <=> (Gal)1 (GlcNAc)1 (S)1. G13073 + H2O <=> G01391 + N-Acetyl-D-glucosamine 6-sulfate (R07810, EC 3.2.1.52). Catalysed by hexosaminidase: LZK98_14700.
- L-Tryptophan <=> 7-Chloro-L-tryptophan. L-Tryptophan + FADH2 + Cl- + Oxygen + H+ <=> 7-Chloro-L-tryptophan + FAD + 2 H2O (R09570, EC 1.14.19.9). Catalysed by tryptophan 7-halogenase: LZK98_06835, LZK98_10320, LZK98_10385, LZK98_16965, LZK98_20200.
- Ammonia <=> L-Glutamine. ATP + L-Glutamate + Ammonia <=> ADP + Orthophosphate + L-Glutamine (R00253, EC 6.3.1.2). Catalysed by glutamine synthetase: glnA (LZK98_07920).
- (2R)-3-Sulfolactate <=> 3-Sulfopyruvate. (2R)-3-Sulfolactate + NAD+ <=> 3-Sulfopyruvate + NADH + H+ (R07136, EC 1.1.1.37). Catalysed by malate dehydrogenase: mdh.
- 3-Oxopropanoate <=> Acetyl-CoA. 3-Oxopropanoate + CoA + NAD+ <=> Acetyl-CoA + CO2 + NADH + H+ (R00705, EC 1.2.1.18, 1.2.1.27). Catalysed by malonate-semialdehyde dehydrogenase (acetylating) / methylmalonate-semialdehyde dehydrogenase: LZK98_18385.
- 3-Oxopropanoate <=> Acetyl-CoA. 3-Oxopropanoate + CoA + NADP+ <=> Acetyl-CoA + CO2 + NADPH + H+ (R00706, EC 1.2.1.18). Catalysed by malonate-semialdehyde dehydrogenase (acetylating) / methylmalonate-semialdehyde dehydrogenase: LZK98_18385.
- Acetoacetate <=> (R)-3-Hydroxybutanoate. (R)-3-Hydroxybutanoate + NAD+ <=> Acetoacetate + NADH + H+ (R01361, EC 1.1.1.30). Catalysed by 3-hydroxybutyrate dehydrogenase: LZK98_07565.
- L-Serine <=> Pyruvate. L-Serine <=> Pyruvate + Ammonia (R00220, EC 4.3.1.17, 4.3.1.19). Catalysed by L-serine dehydratase: LZK98_07290; threonine dehydratase: LZK98_10650, LZK98_18330.
- 3-Aminopropanal <=> beta-Alanine. 3-Aminopropanal + NAD+ + H2O <=> beta-Alanine + NADH + H+ (R00904, EC 1.2.1.3). Catalysed by aldehyde dehydrogenase (NAD+): LZK98_07900.
- 8-Amino-7-(carboxyamino)nonanoate <=> Dethiobiotin. 8-Amino-7-(carboxyamino)nonanoate + ATP <=> Dethiobiotin + ADP + Orthophosphate (R12934, EC 6.3.3.3). Catalysed by dethiobiotin synthetase: bioD.
- D-Glucose 1-phosphate <=> CDP-glucose. CTP + D-Glucose 1-phosphate <=> Diphosphate + CDP-glucose (R00956, EC 2.7.7.33). Catalysed by glucose-1-phosphate cytidylyltransferase: rfbF (LZK98_13045), LZK98_19340.
- CDP-3,6-dideoxy-D-glucose <=> CDP-3,6-dideoxy-D-mannose (R04266, EC 5.1.3.10). Catalysed by CDP-paratose 2-epimerase: LZK98_18690.
- L-Histidine <=> Hercynine. L-Histidine + 3 S-Adenosyl-L-methionine + H+ <=> Hercynine + 3 S-Adenosyl-L-homocysteine (R01169, EC 2.1.1.44). Catalysed by L-histidine Nalpha-methyltransferase: egtD (LZK98_03995).
- 1D-myo-Inositol 3-phosphate <=> myo-Inositol. 1D-myo-Inositol 3-phosphate + H2O <=> myo-Inositol + Orthophosphate (R01187, EC 3.1.3.25). Catalysed by myo-inositol-1(or 4)-monophosphatase: LZK98_05855, LZK98_12570.
- 1-Acyl-sn-glycerol 3-phosphate <=> Phosphatidate. Phosphatidate + CoA <=> 1-Acyl-sn-glycerol 3-phosphate + Acyl-CoA (R02241, EC 2.3.1.51). Catalysed by 1-acyl-sn-glycerol-3-phosphate acyltransferase: LZK98_00455.
- 3-(Methylthio)propanoyl-CoA <=> 3-(Methylthio)acryloyl-CoA. 3-(Methylthio)propanoyl-CoA + Acceptor <=> 3-(Methylthio)acryloyl-CoA + Reduced acceptor (R11130, EC 1.3.99.41). Catalysed by 3-(methylsulfanyl)propanoyl-CoA dehydrogenase: LZK98_05610, LZK98_10155.
- Prephenate <=> 3-(4-Hydroxyphenyl)pyruvate. Prephenate + NAD+ <=> 3-(4-Hydroxyphenyl)pyruvate + CO2 + NADH + H+ (R01728, EC 1.3.1.12). Catalysed by cyclohexadieny/prephenate dehydrogenase: LZK98_00465.
- L-Arogenate <=> L-Tyrosine. L-Arogenate + NAD+ <=> L-Tyrosine + CO2 + NADH + H+ (R00732, EC 1.3.1.43). Catalysed by cyclohexadieny/prephenate dehydrogenase: LZK98_00465.
- L-Arogenate <=> L-Phenylalanine. L-Arogenate <=> L-Phenylalanine + H2O + CO2 (R00691, EC 4.2.1.51). Catalysed by prephenate dehydratase: LZK98_02075.
- UDP-glucuronate <=> UDP-D-xylose. UDP-glucuronate <=> UDP-D-xylose + CO2 (R01384, EC 4.1.1.35). Catalysed by UDP-glucuronate decarboxylase: LZK98_18665.
- L-Ornithine <=> Putrescine. L-Ornithine <=> Putrescine + CO2 (R00670, EC 4.1.1.17). Catalysed by ornithine decarboxylase: LZK98_10645.
- Methanol <=> Formaldehyde. Methanol + 2 Ferricytochrome cL <=> Formaldehyde + 2 Ferrocytochrome cL + 2 H+ (R01146, EC 1.1.2.10). Catalysed by lanthanide-dependent methanol dehydrogenase: LZK98_17585.
- D-Arginine <=> 5-Guanidino-2-oxopentanoate. D-Arginine + Acceptor + H2O <=> 5-Guanidino-2-oxopentanoate + Ammonia + Reduced acceptor (R11018, EC 1.4.99.6). Catalysed by D-arginine dehydrogenase: LZK98_15960.
- Hexadecanoic acid <=> Palmitoyl-CoA. ATP + Hexadecanoic acid + CoA <=> AMP + Palmitoyl-CoA + Diphosphate (R01280, EC 6.2.1.3). Catalysed by long-chain-fatty-acid---CoA ligase: LZK98_16805, LZK98_19320.
- Ubiquinone + NADH + H+ => Ubiquinol + NAD+. Ubiquinone + NADH + H+ + 4 H+ <=> Ubiquinol + NAD+ + 4 H+ (R11945, EC 7.1.1.2). Catalysed by NADH-quinone oxidoreductase subunit A: LZK98_12565; NADH-quinone oxidoreductase subunit B: LZK98_12560; NADH-quinone oxidoreductase subunit C: LZK98_12555; NADH-quinone oxidoreductase subunit D: LZK98_12550; NADH-quinone oxidoreductase subunit E: LZK98_12540; NADH-quinone oxidoreductase subunit F: nuoF (LZK98_12530); NADH-quinone oxidoreductase subunit G: nuoG (LZK98_12525); NADH-quinone oxidoreductase subunit H: nuoH (LZK98_12515); NADH-quinone oxidoreductase subunit I: nuoI (LZK98_12510); NADH-quinone oxidoreductase subunit J: LZK98_12505; NADH-quinone oxidoreductase subunit K: nuoK (LZK98_12500); NADH-quinone oxidoreductase subunit L: nuoL (LZK98_12495); NADH-quinone oxidoreductase subunit M: LZK98_12490; NADH-quinone oxidoreductase subunit N: nuoN (LZK98_12485).
- D-Ribose 5-phosphate <=> 5-Phospho-alpha-D-ribose 1-diphosphate. ATP + D-Ribose 5-phosphate <=> AMP + 5-Phospho-alpha-D-ribose 1-diphosphate (R01049, EC 2.7.6.1). Catalysed by ribose-phosphate pyrophosphokinase: LZK98_01395.
- 2-Oxoadipate <=> Glutaryl-CoA. 2-Oxoadipate + CoA + NAD+ <=> Glutaryl-CoA + CO2 + NADH + H+ (R01933, EC 1.2.1.-). Catalysed by dihydrolipoyl dehydrogenase: lpdA; 2-oxoglutarate dehydrogenase E2 component (dihydrolipoamide succinyltransferase): odhB.
- Malonyl-[acyl-carrier protein] + Hexadecanoyl-[acp] <=> 3-Oxostearoyl-[acp]. Hexadecanoyl-[acp] + Malonyl-[acyl-carrier protein] <=> 3-Oxostearoyl-[acp] + Acyl-carrier protein + CO2 (R07762, EC 2.3.1.179). Catalysed by 3-oxoacyl-[acyl-carrier-protein] synthase II: fabF.
- 3-Oxostearoyl-[acp] <=> (3R)-3-Hydroxyoctadecanoyl-[acyl-carrier protein]. 3-Oxostearoyl-[acp] + NADPH + H+ <=> (3R)-3-Hydroxyoctadecanoyl-[acyl-carrier protein] + NADP+ (R07763, EC 1.1.1.100). Catalysed by 3-oxoacyl-[acyl-carrier protein] reductase: LZK98_10490, fabG, LZK98_13090, LZK98_19940.
- (3R)-3-Hydroxyoctadecanoyl-[acyl-carrier protein] <=> (2E)-Octadecenoyl-[acp]. (3R)-3-Hydroxyoctadecanoyl-[acyl-carrier protein] <=> (2E)-Octadecenoyl-[acp] + H2O (R07764, EC 2.3.1.-, 4.2.1.-). Catalysed by 3-hydroxyacyl-[acyl-carrier-protein] dehydratase: fabZ.
- (2E)-Octadecenoyl-[acp] <=> Octadecanoyl-[acyl-carrier protein]. (2E)-Octadecenoyl-[acp] + NADH + H+ <=> Octadecanoyl-[acyl-carrier protein] + NAD+ (R07765, EC 1.3.1.9). Catalysed by enoyl-[acyl-carrier protein] reductase I: fabI; enoyl-[acyl-carrier protein] reductase II: LZK98_00535.
- Retinol <=> Retinal. Retinol + NAD+ <=> Retinal + NADH + H+ (R02124, EC 1.1.1.1). Catalysed by S-(hydroxymethyl)glutathione dehydrogenase / alcohol dehydrogenase: LZK98_03850, LZK98_12735; alcohol dehydrogenase, propanol-preferring: LZK98_05120.
- CoA <=> Acyl-carrier protein. CoA + Apo-[acyl-carrier protein] <=> Adenosine 3',5'-bisphosphate + Acyl-carrier protein (R01625, EC 2.7.8.7). Catalysed by holo-[acyl-carrier protein] synthase: acpS (LZK98_03755).
- Pantetheine 4'-phosphate <=> Dephospho-CoA. Dephospho-CoA + H2O <=> Pantetheine 4'-phosphate + AMP (R03036, EC 3.6.1.9). Catalysed by nucleoside triphosphate diphosphatase: mazG (LZK98_12235).
- Acetoacetyl-CoA <=> Acetoacetate. Succinyl-CoA + Acetoacetate <=> Succinate + Acetoacetyl-CoA (R00410, EC 2.8.3.5). Catalysed by 3-oxoacid CoA-transferase subunit A: LZK98_06435; 3-oxoacid CoA-transferase subunit B: LZK98_06445.
- Acetoacetyl-CoA <=> (S)-3-Hydroxybutanoyl-CoA. (S)-3-Hydroxybutanoyl-CoA + NADP+ <=> Acetoacetyl-CoA + NADPH + H+ (R01976, EC 1.1.1.157). Catalysed by 3-hydroxybutyryl-CoA dehydrogenase: LZK98_04000.
- (R)-3-Hydroxybutanoyl-CoA <=> Poly-beta-hydroxybutyrate. n (R)-3-Hydroxybutanoyl-CoA <=> Poly-beta-hydroxybutyrate + n CoA (R04254, EC 2.3.1.304). Catalysed by poly[(R)-3-hydroxyalkanoate] polymerase subunit PhaC: phaC (LZK98_19535).
- Poly-beta-hydroxybutyrate <=> (R)-3-((R)-3-Hydroxybutanoyloxy)butanoate. Poly-beta-hydroxybutyrate + H2O <=> Poly[(R)-3-hydroxybutanoate]x + (R)-3-((R)-3-Hydroxybutanoyloxy)butanoate (R05118, EC 3.1.1.75). Catalysed by poly(3-hydroxybutyrate) depolymerase: phaZ (LZK98_15905).
- 3-Oxopropanoate <=> beta-Alanine. beta-Alanine + 2-Oxoglutarate <=> 3-Oxopropanoate + L-Glutamate (R00908, EC 2.6.1.19). Catalysed by 4-aminobutyrate aminotransferase: gabT.
- Propanoyl-CoA <=> Enzyme N6-(S-propyldihydrolipoyl)lysine. Propanoyl-CoA + Enzyme N6-(dihydrolipoyl)lysine <=> CoA + Enzyme N6-(S-propyldihydrolipoyl)lysine (R10998, EC 2.3.1.168). Catalysed by 2-oxoisovalerate dehydrogenase E2 component (dihydrolipoyl transacylase): LZK98_02250.
- 2,5-Dichloro-4-oxohex-2-enedioate <=> 2,5-Dichloro-carboxymethylenebut-2-en-4-olide. 2,5-Dichloro-carboxymethylenebut-2-en-4-olide + H2O <=> 2,5-Dichloro-4-oxohex-2-enedioate (R06835, EC 3.1.1.45). Catalysed by carboxymethylenebutenolidase: LZK98_01820, LZK98_07105, LZK98_18535.
- L-Glutamate <=> L-Glutamine. L-Glutamine + H2O <=> L-Glutamate + Ammonia (R00256, EC 3.5.1.2, 6.3.5.5). Catalysed by carbamoyl-phosphate synthase large subunit: carB; carbamoyl-phosphate synthase small subunit: carA; phosphoribosylformylglycinamidine synthase subunit PurQ / glutaminase: purQ.
- L-Glutamate <=> D-Glutamate (R00260, EC 5.1.1.3). Catalysed by glutamate racemase: murI (LZK98_04140).
- 2-Oxoglutarate <=> L-Glutamate. 2 L-Glutamate + NADP+ <=> L-Glutamine + 2-Oxoglutarate + NADPH + H+ (R00114, EC 1.4.1.13). Catalysed by glutamate synthase (NADPH) large chain: gltB; glutamate synthase (NADPH) small chain: LZK98_00610.
- L-Glutamate <=> (S)-1-Pyrroline-5-carboxylate. (S)-1-Pyrroline-5-carboxylate + NAD+ + 2 H2O <=> L-Glutamate + NADH + H+ (R00707, EC 1.2.1.88). Catalysed by RHH-type transcriptional regulator, proline utilization regulon repressor / proline dehydrogenase / delta 1-pyrroline-5-carboxylate dehydrogenase: putA.
- 2-Oxoglutarate <=> L-Glutamate. L-Glutamate + NAD+ + H2O <=> 2-Oxoglutarate + Ammonia + NADH + H+ (R00243, EC 1.4.1.2). Catalysed by glutamate dehydrogenase: LZK98_16435.
- (4R)-4-Hydroxy-2-oxoglutarate <=> L-erythro-4-Hydroxyglutamate. L-erythro-4-Hydroxyglutamate + 2-Oxoglutarate <=> (4R)-4-Hydroxy-2-oxoglutarate + L-Glutamate (R05052, EC 2.6.1.1). Catalysed by aspartate aminotransferase: LZK98_01665.
- L-erythro-4-Hydroxyglutamate <=> L-1-Pyrroline-3-hydroxy-5-carboxylate. L-1-Pyrroline-3-hydroxy-5-carboxylate + NAD+ + 2 H2O <=> L-erythro-4-Hydroxyglutamate + NADH + H+ (R04444, EC 1.2.1.88). Catalysed by RHH-type transcriptional regulator, proline utilization regulon repressor / proline dehydrogenase / delta 1-pyrroline-5-carboxylate dehydrogenase: putA.
- L-erythro-4-Hydroxyglutamate <=> L-1-Pyrroline-3-hydroxy-5-carboxylate. L-1-Pyrroline-3-hydroxy-5-carboxylate + NADP+ + 2 H2O <=> L-erythro-4-Hydroxyglutamate + NADPH + H+ (R04445, EC 1.2.1.88). Catalysed by RHH-type transcriptional regulator, proline utilization regulon repressor / proline dehydrogenase / delta 1-pyrroline-5-carboxylate dehydrogenase: putA.
- L-erythro-4-Hydroxyglutamate <=> L-4-Hydroxyglutamate semialdehyde. L-erythro-4-Hydroxyglutamate + NADH + H+ <=> L-4-Hydroxyglutamate semialdehyde + NAD+ + H2O (R05051, EC 1.2.1.88). Catalysed by RHH-type transcriptional regulator, proline utilization regulon repressor / proline dehydrogenase / delta 1-pyrroline-5-carboxylate dehydrogenase: putA.
- Glyoxylate <=> Glycolate. Glycolate + Acceptor <=> Glyoxylate + Reduced acceptor (R00476, EC 1.1.99.14). Catalysed by glycolate dehydrogenase FAD-linked subunit: LZK98_19740; glycolate dehydrogenase FAD-binding subunit: LZK98_19735; glycolate dehydrogenase iron-sulfur subunit: glcF.
- Hydroxypyruvate <=> 2-Hydroxy-3-oxopropanoate (R01394, EC 5.3.1.22). Catalysed by hydroxypyruvate isomerase: LZK98_07335.
- Glycine <=> L-Threonine. L-Threonine <=> Glycine + Acetaldehyde (R00751, EC 4.1.2.48). Catalysed by threonine aldolase: LZK98_03935.
- Pyruvate <=> (S)-Lactate. (S)-Lactate + 2 Ferricytochrome c <=> Pyruvate + 2 Ferrocytochrome c + 2 H+ (R00196, EC 1.1.2.3). Catalysed by L-lactate dehydrogenase (cytochrome): lldD (LZK98_19650).
- (S)-Lactate <=> Acetate. (S)-Lactate + Oxygen <=> Acetate + CO2 + H2O (R00319, EC 1.13.12.4). Catalysed by lactate 2-monooxygenase: LZK98_07785.
- Acetate <=> Acetyl adenylate. ATP + Acetate <=> Diphosphate + Acetyl adenylate (R00316, EC 6.2.1.1). Catalysed by acetyl-CoA synthetase: acs.
- Acetyl adenylate <=> Acetyl-CoA. Acetyl adenylate + CoA <=> AMP + Acetyl-CoA (R00236, EC 6.2.1.1). Catalysed by acetyl-CoA synthetase: acs.
- Acetaldehyde <=> Acetate. Acetaldehyde + NAD+ + H2O <=> Acetate + NADH + H+ (R00710, EC 1.2.1.3). Catalysed by aldehyde dehydrogenase (NAD+): LZK98_07900.
- alpha-D-Ribose 1,2-cyclic phosphate 5-phosphate <=> D-Ribose 1,5-bisphosphate. alpha-D-Ribose 1,2-cyclic phosphate 5-phosphate + H2O <=> D-Ribose 1,5-bisphosphate (R10205, EC 3.1.4.55). Catalysed by phosphoribosyl 1,2-cyclic phosphate phosphodiesterase: LZK98_12250.
- Acetyl phosphate <=> Acetate. Acetyl phosphate + H2O <=> Acetate + Orthophosphate (R00317, EC 3.6.1.7). Catalysed by acylphosphatase: LZK98_12030.
- Pyruvate <=> (R)-Lactate. (R)-Lactate + NAD+ <=> Pyruvate + NADH + H+ (R00704, EC 1.1.1.28). Catalysed by D-lactate dehydrogenase: LZK98_14345.
- Pyruvate <=> L-Cysteine. L-Cysteine + H2O <=> Hydrogen sulfide + Pyruvate + Ammonia (R00782, EC 4.4.1.13). Catalysed by cysteine-S-conjugate beta-lyase: metC.
- L-Cystine <=> Thiocysteine. L-Cystine + H2O <=> Pyruvate + Ammonia + Thiocysteine (R02408, EC 4.4.1.13). Catalysed by cysteine-S-conjugate beta-lyase: metC.
- L-Cysteate <=> 3-Sulfopyruvate. L-Cysteate + 2-Oxoglutarate <=> 3-Sulfopyruvate + L-Glutamate (R02433, EC 2.6.1.1). Catalysed by aspartate aminotransferase: LZK98_01665.
- L-Cysteate <=> Pyruvate. L-Cysteate + H2O <=> Pyruvate + HSO3- + Ammonia (R07634, EC 4.4.1.25). Catalysed by L-cysteate sulfo-lyase: LZK98_05645.
- D-Alanine <=> D-Alanyl-D-alanine. ATP + 2 D-Alanine <=> ADP + Orthophosphate + D-Alanyl-D-alanine (R01150, EC 6.3.2.4). Catalysed by D-alanine-D-alanine ligase: LZK98_08675.
- Pyruvate <=> Mercaptopyruvate. Mercaptopyruvate + Thioredoxin <=> Hydrogen sulfide + Pyruvate + Thioredoxin disulfide (R03105, EC 2.8.1.2). Catalysed by thiosulfate/3-mercaptopyruvate sulfurtransferase: sseA (LZK98_20075).
- Pyruvate <=> Acetate. Pyruvate + Ubiquinone + H2O <=> Acetate + Ubiquinol + CO2 (R03145, EC 1.2.5.1). Catalysed by pyruvate dehydrogenase (quinone): poxB (LZK98_12305).
- 3-Sulfinylpyruvate <=> 3-Sulfino-L-alanine. 3-Sulfino-L-alanine + 2-Oxoglutarate <=> 3-Sulfinylpyruvate + L-Glutamate (R02619, EC 2.6.1.1). Catalysed by aspartate aminotransferase: LZK98_01665.
- L-Cysteine + [Enzyme]-cysteine <=> [Enzyme]-S-sulfanylcysteine. [Enzyme]-cysteine + L-Cysteine <=> [Enzyme]-S-sulfanylcysteine + L-Alanine (R07460, EC 2.8.1.7). Catalysed by cysteine desulfurase: LZK98_10675, LZK98_10680.
- Mercaptopyruvate <=> L-Cysteine. L-Cysteine + 2-Oxoglutarate <=> Mercaptopyruvate + Glutamate (R00896, EC 2.6.1.1). Catalysed by aspartate aminotransferase: LZK98_01665.
- Phosphoenolpyruvate <=> Pyruvate. Nucleoside triphosphate + Pyruvate <=> NDP + Phosphoenolpyruvate (R02320, EC 2.7.1.40). Catalysed by pyruvate kinase: pyk.
- Oxaloacetate <=> L-Aspartate. L-Aspartate + H2O + Oxygen <=> Oxaloacetate + Ammonia + Hydrogen peroxide (R00357, EC 1.4.3.16). Catalysed by L-aspartate oxidase: nadB.
- Glycine + Glyoxylate <=> D-erythro-3-Hydroxyaspartate. D-erythro-3-Hydroxyaspartate <=> Glycine + Glyoxylate (R09718, EC 4.1.3.41). Catalysed by 3-hydroxy-D-aspartate aldolase: LZK98_07380.
- Glyoxylate <=> Glycolate. Glycolate + NAD+ <=> Glyoxylate + NADH + H+ (R00717, EC 1.1.1.26). Catalysed by glyoxylate reductase: LZK98_14580.
- 2-Oxoglutarate <=> Succinyl-CoA. 2-Oxoglutarate + CoA + NAD+ <=> Succinyl-CoA + CO2 + NADH + H+ (R08549, EC 1.2.1.105). Catalysed by 2-oxoglutarate dehydrogenase E1 component: LZK98_03050; dihydrolipoyl dehydrogenase: lpdA; 2-oxoglutarate dehydrogenase E2 component (dihydrolipoamide succinyltransferase): odhB.
- D-Glutamate <=> D-Glutamine. D-Glutamine + H2O <=> D-Glutamate + Ammonia (R01579, EC 3.5.1.2). Catalysed by phosphoribosylformylglycinamidine synthase subunit PurQ / glutaminase: purQ.
- 2-Methylpropanoyl-CoA <=> 2-Methylprop-2-enoyl-CoA. 2-Methylpropanoyl-CoA + Acceptor <=> 2-Methylprop-2-enoyl-CoA + Reduced acceptor (R02661, EC 1.3.8.7). Catalysed by acyl-CoA dehydrogenase: LZK98_12700, LZK98_12740.
- 2-Methylprop-2-enoyl-CoA <=> (S)-3-Hydroxyisobutyryl-CoA. 2-Methylprop-2-enoyl-CoA + H2O <=> (S)-3-Hydroxyisobutyryl-CoA (R04224, EC 4.2.1.17). Catalysed by enoyl-CoA hydratase: LZK98_18360.
- (S)-3-Hydroxyisobutyrate <=> (S)-Methylmalonate semialdehyde. (S)-3-Hydroxyisobutyrate + NAD+ <=> (S)-Methylmalonate semialdehyde + NADH + H+ (R05066, EC 1.1.1.31). Catalysed by 3-hydroxyisobutyrate dehydrogenase: LZK98_14110, mmsB (LZK98_18355).
- (S)-Methylmalonate semialdehyde <=> Propanoyl-CoA. (S)-Methylmalonate semialdehyde + CoA + NAD+ <=> Propanoyl-CoA + CO2 + NADH + H+ (R00935, EC 1.2.1.27). Catalysed by malonate-semialdehyde dehydrogenase (acetylating) / methylmalonate-semialdehyde dehydrogenase: LZK98_18385.
- (S)-Methylmalonate semialdehyde <=> Methylmalonate. (S)-Methylmalonate semialdehyde + NAD+ + H2O <=> Methylmalonate + NADH + H+ (R03869, EC 1.2.1.3). Catalysed by aldehyde dehydrogenase (NAD+): LZK98_07900.
- 2-Methylpropanoyl-CoA <=> [Dihydrolipoyllysine-residue (2-methylpropanoyl)transferase] S-(2-methylpropanoyl)dihydrolipoyllysine. 2-Methylpropanoyl-CoA + Enzyme N6-(dihydrolipoyl)lysine <=> CoA + [Dihydrolipoyllysine-residue (2-methylpropanoyl)transferase] S-(2-methylpropanoyl)dihydrolipoyllysine (R02662, EC 2.3.1.168). Catalysed by 2-oxoisovalerate dehydrogenase E2 component (dihydrolipoyl transacylase): LZK98_02250.
- Phenylpyruvate <=> 2-Hydroxyphenylacetate. Phenylpyruvate + Oxygen <=> 2-Hydroxyphenylacetate + CO2 (R01372, EC 1.13.11.27). Catalysed by 4-hydroxyphenylpyruvate dioxygenase: hppD.
- 2-Phenylacetamide <=> Phenylacetic acid. 2-Phenylacetamide + H2O <=> Phenylacetic acid + Ammonia (R02540, EC 3.5.1.4). Catalysed by amidase: LZK98_12695.
- L-Phenylalanine <=> 2-Phenylacetamide. L-Phenylalanine + Oxygen <=> 2-Phenylacetamide + CO2 (R00698, EC 1.11.1.21). Catalysed by catalase-peroxidase: katG (LZK98_02615).
- L-Phenylalanine <=> L-Tyrosine. Tetrahydrobiopterin + L-Phenylalanine + Oxygen <=> Dihydrobiopterin + L-Tyrosine + H2O (R01795, EC 1.14.16.1). Catalysed by phenylalanine-4-hydroxylase: phhA (LZK98_19930).
- Mandelonitrile <=> Prunasin. Prunasin + H2O <=> Mandelonitrile + D-Glucose (R02558, EC 3.2.1.21). Catalysed by beta-glucosidase: LZK98_03830, LZK98_13855, LZK98_14205, LZK98_14710, LZK98_15060, LZK98_15065, LZK98_16945.
- Prunasin <=> Amygdalin. Prunasin + D-Glucose <=> Amygdalin + H2O (R02985, EC 3.2.1.21). Catalysed by beta-glucosidase: LZK98_03830, LZK98_13855, LZK98_14205, LZK98_14710, LZK98_15060, LZK98_15065, LZK98_16945.
- Isoquercitrin <=> Rutin. Rutin + H2O <=> Isoquercitrin + beta-L-Rhamnose (R13063, EC 3.2.1.40). Catalysed by alpha-L-rhamnosidase: LZK98_19680.
- Quercetin <=> Isoquercitrin. Isoquercitrin + H2O <=> Quercetin + beta-D-Glucose (R13065, EC 3.2.1.21). Catalysed by beta-glucosidase: LZK98_03830, LZK98_13855, LZK98_14205, LZK98_14710, LZK98_15060, LZK98_15065, LZK98_16945.
- 4-Coumaryl alcohol <=> p-Hydroxyphenyl lignin (R04007, EC 1.11.1.21). Catalysed by catalase-peroxidase: katG.
- Coniferyl alcohol <=> Guaiacyl lignin (R02596, EC 1.11.1.21). Catalysed by catalase-peroxidase: katG.
- Sinapyl alcohol <=> Syringyl lignin (R03919, EC 1.11.1.21). Catalysed by catalase-peroxidase: katG.
- Itaconate <=> Itaconyl-CoA. ATP + Itaconate + CoA <=> ADP + Orthophosphate + Itaconyl-CoA (R02404, EC 6.2.1.5). Catalysed by succinyl-CoA synthetase alpha subunit: sucD; succinyl-CoA synthetase beta subunit: sucC.
- GTP <=> GMP. GTP + H2O <=> GMP + Diphosphate (R00426, EC 3.6.1.9). Catalysed by nucleoside triphosphate diphosphatase: mazG.
- GTP <=> Guanosine 3'-diphosphate 5'-triphosphate. ATP + GTP <=> AMP + Guanosine 3'-diphosphate 5'-triphosphate (R00429, EC 2.7.6.5). Catalysed by GTP diphosphokinase / guanosine-3',5'-bis(diphosphate) 3'-diphosphatase: LZK98_19565.
- Guanosine 3'-diphosphate 5'-triphosphate <=> Guanosine 3',5'-bis(diphosphate). Guanosine 3'-diphosphate 5'-triphosphate + H2O <=> Guanosine 3',5'-bis(diphosphate) + Orthophosphate (R03409, EC 3.6.1.11, 3.6.1.40). Catalysed by exopolyphosphatase / guanosine-5'-triphosphate,3'-diphosphate pyrophosphatase: LZK98_00160.
- Guanosine 3',5'-bis(diphosphate) <=> GDP. Guanosine 3',5'-bis(diphosphate) + H2O <=> GDP + Diphosphate (R00336, EC 3.1.7.2). Catalysed by GTP diphosphokinase / guanosine-3',5'-bis(diphosphate) 3'-diphosphatase: LZK98_19565.
- GDP <=> GTP. GTP + Pyruvate <=> GDP + Phosphoenolpyruvate (R00430, EC 2.7.1.40). Catalysed by pyruvate kinase: pyk.
- dGTP <=> dGMP. dGTP + H2O <=> dGMP + Diphosphate (R01855, EC 3.6.1.-). Catalysed by XTP/dITP diphosphohydrolase: rdgB (LZK98_18945).
- dGTP <=> Deoxyguanosine. dGTP + H2O <=> Deoxyguanosine + Triphosphate (R01856, EC 3.1.5.1). Catalysed by dGTPase: LZK98_08700.
- Dihydrofolate <=> Folate. Dihydrofolate + NAD+ <=> Folate + NADH + H+ (R02235, EC 1.5.1.3). Catalysed by dihydrofolate reductase: LZK98_00005.
- Folate <=> Tetrahydrofolate. Tetrahydrofolate + 2 NAD+ <=> Folate + 2 NADH + 2 H+ (R00937, EC 1.5.1.3). Catalysed by dihydrofolate reductase: LZK98_00005.
- Tetrahydrofolate <=> 10-Formyltetrahydrofolate. L-Methionyl-tRNA + 10-Formyltetrahydrofolate <=> Tetrahydrofolate + N-Formylmethionyl-tRNA (R03940, EC 2.1.2.9). Catalysed by methionyl-tRNA formyltransferase: fmt (LZK98_11035).
- Tetrahydrofolate <=> 5,10-Methenyltetrahydrofolate. 5'-Phosphoribosylglycinamide + 5,10-Methenyltetrahydrofolate + H2O <=> 5'-Phosphoribosyl-N-formylglycinamide + Tetrahydrofolate (R04326, EC 2.1.2.2). Catalysed by phosphoribosylglycinamide formyltransferase 1: purN.
- Folate <=> Tetrahydrofolate. Tetrahydrofolate + 2 NADP+ <=> Folate + 2 NADPH + 2 H+ (R00940, EC 1.5.1.3). Catalysed by dihydrofolate reductase: LZK98_00005.
